One subsystem of AGORA2 Enterococcus faecalis E1Sol, a genome-scale metabolic model of Enterococcus faecalis E1Sol, version 2.01: 13 reactions and 23 genes.

reaction | equation | compartment | EC | gene rule | PMID
1,4-beta-D-Glucan glucohydrolase | cellobiose + Water => 2 D-glucose | cytosol | 3.2.1.21 | EFJG_RS19030 or EFJG_RS17590 or EFJG_RS19005 or EFJG_RS06720 or WP_033623956.1 or EFJG_RS11370 | -
D Glucose 1 phosphate D glucose 1 phosphate 6 phosphotransferase | 2 D-Glucose 1-phosphate + proton <=> Alpha-D-Glucose 1,6-bisphosphate + D-glucose | cytosol | - | WP_025186537.1 | -
beta-glucosidase (methyl-alpha-D-glucoside) | Water + alpha-Methyl-D-glucoside <=> D-glucose + methanol | cytosol | 3.2.1.21 | EFJG_RS06720 or WP_033623956.1 or EFJG_RS11370 or EFJG_RS19030 or EFJG_RS19005 or EFJG_RS17590 | -
beta-glucosidase | Water + beta-Methylglucoside <=> D-glucose + methanol | cytosol | 3.2.1.21 | EFJG_RS17590 or EFJG_RS19005 or EFJG_RS19030 or EFJG_RS11370 or WP_033623956.1 or EFJG_RS06720 | -
Maltose phosphorylase | Maltose + hydrogenphosphate <=> beta D-Glucose 1-phosphate + D-glucose | cytosol | 2.4.1.8 | unknown gene and (EFJG_RS11015 or WP_002373555.1) | -
alpha,alpha-Trehalose:orthophosphate beta-D-glucosyltransferase | hydrogenphosphate + Trehalose <=> beta D-Glucose 1-phosphate + D-glucose | cytosol | 2.4.1.64 | (WP_002373555.1 or EFJG_RS11015) and unknown gene | -
Sucrose:sucrose 1F-beta-D-fructosyltransferase | 2 Sucrose <=> 1F-beta-D-Fructosylsucrose + D-glucose | cytosol | - | WP_002374220.1 or EFJG_RS14270 | -
beta-fructofuranosidase | Water + Sucrose 6-phosphate => D-Fructose + D-Glucose 6-phosphate | cytosol | 3.2.1.26 | - | -
trehalose 6-phosphate:phosphate b-D-glucosyltransferase | hydrogenphosphate + alpha,alpha-Trehalose 6-phosphate <=> D-Glucose 1-phosphate + D-Glucose 6-phosphate | cytosol | 2.4.1.216 | EFJG_RS07115 | -
3 phospho D glyceroyl phosphate alpha D glucose 1 phosphate 6 phosphotransferase | 3-Phospho-D-glyceroyl phosphate + D-Glucose 1-phosphate => 3-Phospho-D-glycerate + Alpha-D-Glucose 1,6-bisphosphate | cytosol | - | EFJG_RS11495 | -
Alpha-Glucosidase | Water + Maltose => 2 D-glucose | cytosol | 3.2.1.20 | (WP_025187059.1 or EFJG_RS18455 or WP_002357772.1 or WP_002374979.1) or EFJG_RS16595 or WP_025187050.1 | -
maltose-6-phosphate hydrolase | Water + Maltose 6-phosphate => D-Glucose 6-phosphate + D-glucose | cytosol | 3.2.1.122 | - | -
maltose O-acetyltransferase | Acetyl-CoA + Maltose <=> Acetyl-maltose + Coenzyme A | cytosol | 2.3.1.79 | WP_002373860.1 or EFJG_RS12705 or EFJG_RS08035 or EFJG_RS19895 | -

Subsystem: Starch and sucrose metabolism